One subsystem of Lactobacillus plantarum strain RI-265 (Tjmoutinho/Lactobacillus), a genome-scale metabolic model of Lactiplantibacillus plantarum: 3 reactions and 3 genes.
The model file names no subsystems; reactions are grouped by the subsystem or pathway that their identifiers have in BiGG, VMH, KEGG or MetaCyc, so a group may be only a fragment of its pathway.

1. glutamate racemase, EC 5.1.1.3
   L-Glutamate <=> D-Glutamate  (cytosol)
   Genes: 1590_._622_._peg_._597 or 1590_._622_._peg_._1893

2. UDP-N-acetylmuramoyl-L-alanine:D-glutamate ligase(ADP-forming), EC 6.3.2.9
   ATP + D-Glutamate + UDP-N-acetylmuramoyl-L-alanine => ADP + Phosphate + H+ + UDP-N-acetylmuramoyl-L-alanyl-D-glutamate  (cytosol)
   Genes: 1590_._622_._peg_._1883

3. UDP-N-acetylmuramate:L-alanine ligase (ADP-forming), EC 6.3.2.8
   ATP + L-Alanine + UDP-MurNAc => ADP + Phosphate + H+ + UDP-N-acetylmuramoyl-L-alanine  (cytosol)

Genes: 1590_._622_._peg_._1883, 1590_._622_._peg_._597, 1590_._622_._peg_._1893

Subsystem: D-Glutamine and D-glutamate metabolism